Path2Models BMID000000141694: Selenocompound metabolism
Organism: Methanoplanus petrolearius (strain DSM 11571 / OCM 486 / SEBR 4847)
4 reactions and 5 genes.
The model assigns no subsystems; reactions are grouped by the KEGG pathway of their KEGG reaction, so a group may be only a fragment of its pathway. Arrows are two-way because the pipeline did not curate directions.

1. ATP:selenide, water phosphotransferase, EC 2.7.9.3
   H2O + ATP + hydrogen selenide <-> H(+) + selenophosphate + AMP + phosphate  (intracellular)
   Genes: selD or MetaCyc_GHOF_2081_MONOMER

2. ATP:selenate adenylyltransferase, EC 2.7.7.4
   2 H(+) + selenic acid + ATP <-> 2 H(+) + diphosphate(3-) + adenosine 5'-phosphoselenate  (intracellular)
   Genes: MetaCyc_GHOF_705_MONOMER

3. Selenomethionine:tRNAMet ligase (AMP-forming), EC 6.1.1.10
   diphosphate(3-) + AMP + Sem-tRNA(Met) <-> L-selenomethionine + ATP + tRNA(Met)  (intracellular)
   Genes: metG

4. 5-methyltetrahydropteroyltri-L-glutamate:L-selenohomocysteine Se-methyltransferase, EC 2.1.1.13, 2.1.1.14
   5 H(+) + L-selenomethionine + tetrahydropteroyltri-L-glutamate(4-) <-> 5 H(+) + selenohomocysteine + 5-methyltetrahydropteroyltri-L-glutamate(4-)  (intracellular)
   Genes: MPET_RS09570

Genes: selD, MetaCyc_GHOF_2081_MONOMER, metG, MPET_RS09570, MetaCyc_GHOF_705_MONOMER